Path2Models BMID000000141384: Histidine metabolism
Organism: Thermanaerovibrio acidaminovorans (strain ATCC 49978 / DSM 6589 / Su883)
17 reactions and 30 genes.
The model assigns no subsystems; reactions are grouped by the KEGG pathway of their KEGG reaction, so a group may be only a fragment of its pathway. Arrows are two-way because the pipeline did not curate directions.

- H(+) + H2O + 4-Imidazolone-5-propanoate <-> H(+) + N-formimidoyl-L-glutamate(1-) in the intracellular. 4-imidazolone-5-propanoate amidohydrolase (EC 3.5.2.7), encoded by Taci_0914 or MetaCyc_GH4K_942_MONOMER. KEGG R02288.
- H2O + N-formimidoyl-L-glutamate(1-) <-> formamide + L-glutamate in the intracellular. N-Formimino-L-glutamate formiminohydrolase (EC 3.5.3.8), encoded by Taci_0232 or Taci_0915 or MetaCyc_GH4K_232_MONOMER. KEGG R02285.
- L-glutamate + 5-formimidoyltetrahydrofolate(2-) <-> N-formimidoyl-L-glutamate(1-) + (6S)-5,6,7,8-tetrahydrofolate in the intracellular. 5-Formiminotetrahydrofolate:L-glutamate N-formiminotransferase (EC 2.1.2.5, 4.3.1.4), encoded by Taci_0915 or Taci_0232. KEGG R02287.
- 3-(imidazol-4-yl)-2-oxopropyl phosphate(2-) + L-glutamate <-> L-histidinol phosphate(1-) + 2-oxoglutarate in the intracellular. 5-Amino-2-oxopentanoate:2-oxoglutarate aminotransferase (EC 2.6.1.9), encoded by Taci_0230 or Taci_0938 or MetaCyc_GH4K_230_MONOMER or MetaCyc_GH4K_966_MONOMER. KEGG R03243.
- H(+) + H2O + 4-oxoglutaramate <-> H(+) + NH4(+) + 2-oxoglutarate in the intracellular. R00270, no gene assigned. KEGG R00270.
- NH4(+) + trans-urocanate <-> L-histidine zwitterion in the intracellular. L-histidine ammonia-lyase (urocanate-forming) (EC 4.3.1.3), encoded by Taci_0191 or Taci_0916 or MetaCyc_GH4K_191_MONOMER or MetaCyc_GH4K_944_MONOMER. KEGG R01168.
- H2O + L-histidinal + NAD(+) <-> 2 H(+) + NADH(2-) + L-histidine zwitterion in the intracellular. L-histidinal:NAD+ oxidoreductase (EC 1.1.1.23), encoded by Taci_0033 or MetaCyc_GH4K_33_MONOMER. KEGG R01163.
- H(+) + NADH(2-) + L-histidinal <-> L-histidinol(1+) + NAD(+) in the intracellular. L-Histidinol:NAD+ oxidoreductase (EC 1.1.1.23), encoded by Taci_0033 or MetaCyc_GH4K_33_MONOMER. KEGG R03012.
- L-histidinol(1+) + phosphate <-> L-histidinol phosphate(1-) + H2O in the intracellular. L-Histidinol-phosphate phosphohydrolase (EC 3.1.3.15), encoded by MetaCyc_GH4K_226_MONOMER. KEGG R03013.
- H(+) + D-erythro-1-(imidazol-4-yl)glycerol 3-phosphate(2-) + 5-amino-1-(5-phospho-D-ribosyl)imidazole-4-carboxamide(2-) + L-glutamate <-> 5-[(5-phospho-1-deoxy-D-ribulos-1-ylimino)methylamino]-1-(5-phospho-D-ribosyl)imidazole-4-carboxamide + L-glutamine zwitterion in the intracellular. R04558 (EC 2.4.2.-, 4.1.3.-), encoded by Taci_0223 or Taci_0225 or Taci_0674 or MetaCyc_GH4K_225_MONOMER. KEGG R04558.
- 1-(5-phospho-D-ribosyl)-5-[(5-phospho-D-ribosylamino)methylideneamino]imidazole-4-carboxamide(4-) <-> 5-[(5-phospho-1-deoxy-D-ribulos-1-ylimino)methylamino]-1-(5-phospho-D-ribosyl)imidazole-4-carboxamide in the intracellular. N-(5'-Phospho-D-ribosylformimino)-5-amino-1- (5''-phospho-D-ribosyl)-4-imidazolecarboxamide ketol-isomerase (EC 5.3.1.16), encoded by Taci_0224 or MetaCyc_GH4K_224_MONOMER. KEGG R04640.
- H(+) + 4-Imidazolone-5-propanoate <-> H(+) + H2O + trans-urocanate in the intracellular. 4,5-Dihydro-4-oxo-5-imidazolepropanoate hydro-lyase (EC 4.2.1.49), encoded by Taci_0604 or MetaCyc_GH4K_607_MONOMER. KEGG R02914.
- ATP + 5-phosphoribosyl diphosphate <-> diphosphate(3-) + 1-(5-phospho-D-ribosyl)-ATP in the intracellular. 1-(5-phospho-D-ribosyl)-ATP:diphosphate phospho-alpha-D-ribosyl-transferase (EC 2.4.2.17), encoded by Taci_0227 or Taci_0228 or MetaCyc_GH4K_227_MONOMER. KEGG R01071.
- H(+) + diphosphate(3-) + 1-(5-phosphoribosyl)-5'-AMP <-> 1-(5-phospho-D-ribosyl)-ATP + H2O in the intracellular. Phosphoribosyl-ATP pyrophosphohydrolase (EC 3.6.1.31), encoded by Taci_0222 or MetaCyc_GH4K_222_MONOMER. KEGG R04035.
- 3-(imidazol-4-yl)-2-oxopropyl phosphate(2-) + H2O <-> D-erythro-1-(imidazol-4-yl)glycerol 3-phosphate(2-) in the intracellular. D-erythro-1-(Imidazol-4-yl)glycerol 3-phosphate hydro-lyase (EC 4.2.1.19), encoded by Taci_0226 or MetaCyc_GH4K_226_MONOMER. KEGG R03457.
- 1-(5-phospho-D-ribosyl)-5-[(5-phospho-D-ribosylamino)methylideneamino]imidazole-4-carboxamide(4-) <-> 1-(5-phosphoribosyl)-5'-AMP + H2O in the intracellular. 1-(5-phospho-D-ribosyl)-AMP 1,6-hydrolase (EC 3.5.4.19), encoded by Taci_0222 or MetaCyc_GH4K_222_MONOMER. KEGG R04037.
- H(+) + H2O + 4-Imidazolone-5-propanoate <-> H(+) + formyl-isoglutamine in the intracellular. R04282, no gene assigned. KEGG R04282.

Genes: Taci_0232, Taci_0915, MetaCyc_GH4K_232_MONOMER, Taci_0914, MetaCyc_GH4K_942_MONOMER, Taci_0604, MetaCyc_GH4K_607_MONOMER, Taci_0191, Taci_0916, MetaCyc_GH4K_191_MONOMER, MetaCyc_GH4K_944_MONOMER, Taci_0227, Taci_0228, MetaCyc_GH4K_227_MONOMER, Taci_0033, MetaCyc_GH4K_33_MONOMER, Taci_0230, Taci_0938, MetaCyc_GH4K_230_MONOMER, MetaCyc_GH4K_966_MONOMER, Taci_0226, MetaCyc_GH4K_226_MONOMER, Taci_0224, MetaCyc_GH4K_224_MONOMER, Taci_0222, MetaCyc_GH4K_222_MONOMER, Taci_0223, Taci_0225, Taci_0674, MetaCyc_GH4K_225_MONOMER